One subsystem of 479437.5 (emmamglass/PATHGENN), a genome-scale metabolic model of Eggerthella lenta DSM 2243: 5 reactions and 5 genes.
The model file names no subsystems; reactions are grouped by the subsystem or pathway that their identifiers have in BiGG, VMH, KEGG or MetaCyc, so a group may be only a fragment of its pathway.
The model names genes by KEGG entries, such as arn:CGK93_10245. These are probably homologs, not this organism's own genes.

1. GTP 7,8-8,9-dihydrolase (diphosphate-forming), EC 3.5.4.25
   3 H2O + GTP → 2,5-Diamino-6-(5'-phosphoribosylamino)-4-pyrimidineone + PPi + Formate + 3 H+  (cytosol)
   Genes: arn:CGK93_10245

2. 5-amino-6-(5-phosphoribitylamino)uracil phosphatase, EC 3.1.3.-, 3.1.3.104
   5-Amino-6--5-phosphoribitylaminouracil + H2O → 4--1-D-Ribitylamino-5-aminouracil + Phosphate  (cytosol)
   Genes: tbh:Tbon_07140 or eav:EH197_21455

3. Fmn Hydrolase, EC 3.1.3.-, 3.1.3.102, 3.1.3.2
   H2O + FMN → Phosphate + H+ + Riboflavin  (cytosol)
   Genes: tbh:Tbon_07140 or eav:EH197_21455

4. ATP:riboflavin 5'-phosphotransferase, EC 2.7.1.26
   ATP + Riboflavin ⇌ ADP + FMN  (cytosol)
   Genes: sbr:SY1_23010 or ele:Elen_1806

5. ATP:FMN adenylyltransferase, EC 2.7.7.2
   ATP + FMN → PPi + FAD  (cytosol)
   Genes: sbr:SY1_23010 or ele:Elen_1806

Genes: arn:CGK93_10245, tbh:Tbon_07140, eav:EH197_21455, sbr:SY1_23010, ele:Elen_1806

Subsystem: Riboflavin metabolism